Aflatoxin biosynthesis in Escherichia coli O55:H7 (strain CB9615 / EPEC)
Subsystem of Path2Models BMID000000141522, a genome-scale metabolic model of Escherichia coli O55:H7 (strain CB9615 / EPEC). It holds 1 reaction and 4 genes.
The model assigns no subsystems; reactions are grouped by the KEGG pathway of their KEGG reaction, so a group may be only a fragment of its pathway. Arrows are two-way because the pipeline did not curate directions.

reaction | equation | compartment | EC | gene rule | PMID
Acetyl-CoA:carbon-dioxide ligase (ADP-forming) | H(+) + malonyl-CoA(5-) + ADP + phosphate <=> acetyl-CoA(4-) + ATP + bicarbonate | intracellular | 6.4.1.2 | G2583_0188 or G2583_2853 or G2583_3974 or G2583_3975 | -

Genes: G2583_0188, G2583_2853, G2583_3974, G2583_3975